pairedModel_1A01_Kbase.sbml_6B07_Kbase (ashi198/FBA_analysis): Exchange and demand reactions
Organism: an organism or community that the file does not name
6 reactions.

Boundary reactions, cytosol_0, enters the system: DNA replication; RNA transcription; Protein biosynthesis; DNA replication; RNA transcription; Protein biosynthesis.